Fatty acid activation (cytosolic) in Homo sapiens (part 3 of 4)
Subsystem of ecModel_batch (SysBioChalmers/EnzymeConstrained_humanModels), a genome-scale metabolic model of Homo sapiens. It holds 720 reactions and 7 genes.

reaction | equation | compartment | EC | gene rule | PMID
HMR_0319_REVNo4: (reversible) (No4) | 0.0095785 prot_P33121 [extracellular] + pmet_HMR_0319_REV [cytosol] => (13Z)-docosenoyl-CoA [cytosol] + AMP [cytosol] + PPi [cytosol] | several | - | ACSL1 | -
HMR_0319_REVNo5: (reversible) (No5) | 0.0095785 prot_Q9ULC5 [extracellular] + pmet_HMR_0319_REV [cytosol] => (13Z)-docosenoyl-CoA [cytosol] + AMP [cytosol] + PPi [cytosol] | several | - | ACSL5 | -
HMR_0319No2: (No2) | 0.00023148 prot_O95573 [extracellular] + pmet_HMR_0319 [cytosol] => ATP [cytosol] + cis-erucic acid [cytosol] + CoA [cytosol] | several | - | ACSL3 | -
HMR_0319No3: (No3) | 0.00023148 prot_O14975 [extracellular] + pmet_HMR_0319 [cytosol] => ATP [cytosol] + cis-erucic acid [cytosol] + CoA [cytosol] | several | - | SLC27A2 | -
HMR_0319No4: (No4) | 0.00023148 prot_P33121 [extracellular] + pmet_HMR_0319 [cytosol] => ATP [cytosol] + cis-erucic acid [cytosol] + CoA [cytosol] | several | - | ACSL1 | -
HMR_0319No5: (No5) | 0.00023148 prot_Q9ULC5 [extracellular] + pmet_HMR_0319 [cytosol] => ATP [cytosol] + cis-erucic acid [cytosol] + CoA [cytosol] | several | - | ACSL5 | -
arm_HMR_0323: (arm) | (11Z)-docosenoyl-CoA + AMP + PPi => pmet_HMR_0323 | cytosol | - | ACSL4 or ACSL3 or SLC27A2 or ACSL1 or ACSL5 | -
HMR_0323No1: (No1) | 0.00023148 prot_O60488 [extracellular] + pmet_HMR_0323 [cytosol] => ATP [cytosol] + cis-cetoleic acid [cytosol] + CoA [cytosol] | several | - | ACSL4 | -
arm_HMR_0323_REV: (reversible) (arm) | ATP + cis-cetoleic acid + CoA => pmet_HMR_0323_REV | cytosol | - | ACSL4 or ACSL3 or SLC27A2 or ACSL1 or ACSL5 | -
HMR_0323_REVNo1: (reversible) (No1) | 0.0095785 prot_O60488 [extracellular] + pmet_HMR_0323_REV [cytosol] => (11Z)-docosenoyl-CoA [cytosol] + AMP [cytosol] + PPi [cytosol] | several | - | ACSL4 | -
HMR_0323_REVNo2: (reversible) (No2) | 0.0095785 prot_O95573 [extracellular] + pmet_HMR_0323_REV [cytosol] => (11Z)-docosenoyl-CoA [cytosol] + AMP [cytosol] + PPi [cytosol] | several | - | ACSL3 | -
HMR_0323_REVNo3: (reversible) (No3) | 0.0095785 prot_O14975 [extracellular] + pmet_HMR_0323_REV [cytosol] => (11Z)-docosenoyl-CoA [cytosol] + AMP [cytosol] + PPi [cytosol] | several | - | SLC27A2 | -
HMR_0323_REVNo4: (reversible) (No4) | 0.0095785 prot_P33121 [extracellular] + pmet_HMR_0323_REV [cytosol] => (11Z)-docosenoyl-CoA [cytosol] + AMP [cytosol] + PPi [cytosol] | several | - | ACSL1 | -
HMR_0323_REVNo5: (reversible) (No5) | 0.0095785 prot_Q9ULC5 [extracellular] + pmet_HMR_0323_REV [cytosol] => (11Z)-docosenoyl-CoA [cytosol] + AMP [cytosol] + PPi [cytosol] | several | - | ACSL5 | -
HMR_0323No2: (No2) | 0.00023148 prot_O95573 [extracellular] + pmet_HMR_0323 [cytosol] => ATP [cytosol] + cis-cetoleic acid [cytosol] + CoA [cytosol] | several | - | ACSL3 | -
HMR_0323No3: (No3) | 0.00023148 prot_O14975 [extracellular] + pmet_HMR_0323 [cytosol] => ATP [cytosol] + cis-cetoleic acid [cytosol] + CoA [cytosol] | several | - | SLC27A2 | -
HMR_0323No4: (No4) | 0.00023148 prot_P33121 [extracellular] + pmet_HMR_0323 [cytosol] => ATP [cytosol] + cis-cetoleic acid [cytosol] + CoA [cytosol] | several | - | ACSL1 | -
HMR_0323No5: (No5) | 0.00023148 prot_Q9ULC5 [extracellular] + pmet_HMR_0323 [cytosol] => ATP [cytosol] + cis-cetoleic acid [cytosol] + CoA [cytosol] | several | - | ACSL5 | -
arm_HMR_0327: (arm) | AMP + PPi + tricosanoyl-CoA => pmet_HMR_0327 | cytosol | - | ACSL4 or ACSL3 or SLC27A2 or ACSL1 or ACSL5 | -
HMR_0327No1: (No1) | 0.00023148 prot_O60488 [extracellular] + pmet_HMR_0327 [cytosol] => ATP [cytosol] + CoA [cytosol] + tricosanoic acid [cytosol] | several | - | ACSL4 | -
arm_HMR_0327_REV: (reversible) (arm) | ATP + CoA + tricosanoic acid => pmet_HMR_0327_REV | cytosol | - | ACSL4 or ACSL3 or SLC27A2 or ACSL1 or ACSL5 | -
HMR_0327_REVNo1: (reversible) (No1) | 0.0095785 prot_O60488 [extracellular] + pmet_HMR_0327_REV [cytosol] => AMP [cytosol] + PPi [cytosol] + tricosanoyl-CoA [cytosol] | several | - | ACSL4 | -
HMR_0327_REVNo2: (reversible) (No2) | 0.0095785 prot_O95573 [extracellular] + pmet_HMR_0327_REV [cytosol] => AMP [cytosol] + PPi [cytosol] + tricosanoyl-CoA [cytosol] | several | - | ACSL3 | -
HMR_0327_REVNo3: (reversible) (No3) | 0.0095785 prot_O14975 [extracellular] + pmet_HMR_0327_REV [cytosol] => AMP [cytosol] + PPi [cytosol] + tricosanoyl-CoA [cytosol] | several | - | SLC27A2 | -
HMR_0327_REVNo4: (reversible) (No4) | 0.0095785 prot_P33121 [extracellular] + pmet_HMR_0327_REV [cytosol] => AMP [cytosol] + PPi [cytosol] + tricosanoyl-CoA [cytosol] | several | - | ACSL1 | -
HMR_0327_REVNo5: (reversible) (No5) | 0.0095785 prot_Q9ULC5 [extracellular] + pmet_HMR_0327_REV [cytosol] => AMP [cytosol] + PPi [cytosol] + tricosanoyl-CoA [cytosol] | several | - | ACSL5 | -
HMR_0327No2: (No2) | 0.00023148 prot_O95573 [extracellular] + pmet_HMR_0327 [cytosol] => ATP [cytosol] + CoA [cytosol] + tricosanoic acid [cytosol] | several | - | ACSL3 | -
HMR_0327No3: (No3) | 0.00023148 prot_O14975 [extracellular] + pmet_HMR_0327 [cytosol] => ATP [cytosol] + CoA [cytosol] + tricosanoic acid [cytosol] | several | - | SLC27A2 | -
HMR_0327No4: (No4) | 0.00023148 prot_P33121 [extracellular] + pmet_HMR_0327 [cytosol] => ATP [cytosol] + CoA [cytosol] + tricosanoic acid [cytosol] | several | - | ACSL1 | -
HMR_0327No5: (No5) | 0.00023148 prot_Q9ULC5 [extracellular] + pmet_HMR_0327 [cytosol] => ATP [cytosol] + CoA [cytosol] + tricosanoic acid [cytosol] | several | - | ACSL5 | -
arm_HMR_0331: (arm) | AMP + PPi + tetracosanoyl-CoA => pmet_HMR_0331 | cytosol | - | ACSL4 or ACSL3 or SLC27A2 or ACSL1 or ACSL5 | -
HMR_0331No1: (No1) | 0.00023148 prot_O60488 [extracellular] + pmet_HMR_0331 [cytosol] => ATP [cytosol] + CoA [cytosol] + lignocerate [cytosol] | several | - | ACSL4 | -
arm_HMR_0331_REV: (reversible) (arm) | ATP + CoA + lignocerate => pmet_HMR_0331_REV | cytosol | - | ACSL4 or ACSL3 or SLC27A2 or ACSL1 or ACSL5 | -
HMR_0331_REVNo1: (reversible) (No1) | 0.0095785 prot_O60488 [extracellular] + pmet_HMR_0331_REV [cytosol] => AMP [cytosol] + PPi [cytosol] + tetracosanoyl-CoA [cytosol] | several | - | ACSL4 | -
HMR_0331_REVNo2: (reversible) (No2) | 0.0095785 prot_O95573 [extracellular] + pmet_HMR_0331_REV [cytosol] => AMP [cytosol] + PPi [cytosol] + tetracosanoyl-CoA [cytosol] | several | - | ACSL3 | -
HMR_0331_REVNo3: (reversible) (No3) | 0.0095785 prot_O14975 [extracellular] + pmet_HMR_0331_REV [cytosol] => AMP [cytosol] + PPi [cytosol] + tetracosanoyl-CoA [cytosol] | several | - | SLC27A2 | -
HMR_0331_REVNo4: (reversible) (No4) | 0.0095785 prot_P33121 [extracellular] + pmet_HMR_0331_REV [cytosol] => AMP [cytosol] + PPi [cytosol] + tetracosanoyl-CoA [cytosol] | several | - | ACSL1 | -
HMR_0331_REVNo5: (reversible) (No5) | 0.0095785 prot_Q9ULC5 [extracellular] + pmet_HMR_0331_REV [cytosol] => AMP [cytosol] + PPi [cytosol] + tetracosanoyl-CoA [cytosol] | several | - | ACSL5 | -
HMR_0331No2: (No2) | 0.00023148 prot_O95573 [extracellular] + pmet_HMR_0331 [cytosol] => ATP [cytosol] + CoA [cytosol] + lignocerate [cytosol] | several | - | ACSL3 | -
HMR_0331No3: (No3) | 0.00023148 prot_O14975 [extracellular] + pmet_HMR_0331 [cytosol] => ATP [cytosol] + CoA [cytosol] + lignocerate [cytosol] | several | - | SLC27A2 | -
HMR_0331No4: (No4) | 0.00023148 prot_P33121 [extracellular] + pmet_HMR_0331 [cytosol] => ATP [cytosol] + CoA [cytosol] + lignocerate [cytosol] | several | - | ACSL1 | -
HMR_0331No5: (No5) | 0.00023148 prot_Q9ULC5 [extracellular] + pmet_HMR_0331 [cytosol] => ATP [cytosol] + CoA [cytosol] + lignocerate [cytosol] | several | - | ACSL5 | -
arm_HMR_0337: (arm) | (15Z)-tetracosenoyl-CoA + AMP + PPi => pmet_HMR_0337 | cytosol | - | ACSL4 or ACSL3 or SLC27A2 or ACSL1 or ACSL5 | -
HMR_0337No1: (No1) | 0.00023148 prot_O60488 [extracellular] + pmet_HMR_0337 [cytosol] => ATP [cytosol] + CoA [cytosol] + nervonic acid [cytosol] | several | - | ACSL4 | -
arm_HMR_0337_REV: (reversible) (arm) | ATP + CoA + nervonic acid => pmet_HMR_0337_REV | cytosol | - | ACSL4 or ACSL3 or SLC27A2 or ACSL1 or ACSL5 | -
HMR_0337_REVNo1: (reversible) (No1) | 0.0095785 prot_O60488 [extracellular] + pmet_HMR_0337_REV [cytosol] => (15Z)-tetracosenoyl-CoA [cytosol] + AMP [cytosol] + PPi [cytosol] | several | - | ACSL4 | -
HMR_0337_REVNo2: (reversible) (No2) | 0.0095785 prot_O95573 [extracellular] + pmet_HMR_0337_REV [cytosol] => (15Z)-tetracosenoyl-CoA [cytosol] + AMP [cytosol] + PPi [cytosol] | several | - | ACSL3 | -
HMR_0337_REVNo3: (reversible) (No3) | 0.0095785 prot_O14975 [extracellular] + pmet_HMR_0337_REV [cytosol] => (15Z)-tetracosenoyl-CoA [cytosol] + AMP [cytosol] + PPi [cytosol] | several | - | SLC27A2 | -
HMR_0337_REVNo4: (reversible) (No4) | 0.0095785 prot_P33121 [extracellular] + pmet_HMR_0337_REV [cytosol] => (15Z)-tetracosenoyl-CoA [cytosol] + AMP [cytosol] + PPi [cytosol] | several | - | ACSL1 | -
HMR_0337_REVNo5: (reversible) (No5) | 0.0095785 prot_Q9ULC5 [extracellular] + pmet_HMR_0337_REV [cytosol] => (15Z)-tetracosenoyl-CoA [cytosol] + AMP [cytosol] + PPi [cytosol] | several | - | ACSL5 | -
HMR_0337No2: (No2) | 0.00023148 prot_O95573 [extracellular] + pmet_HMR_0337 [cytosol] => ATP [cytosol] + CoA [cytosol] + nervonic acid [cytosol] | several | - | ACSL3 | -
HMR_0337No3: (No3) | 0.00023148 prot_O14975 [extracellular] + pmet_HMR_0337 [cytosol] => ATP [cytosol] + CoA [cytosol] + nervonic acid [cytosol] | several | - | SLC27A2 | -
HMR_0337No4: (No4) | 0.00023148 prot_P33121 [extracellular] + pmet_HMR_0337 [cytosol] => ATP [cytosol] + CoA [cytosol] + nervonic acid [cytosol] | several | - | ACSL1 | -
HMR_0337No5: (No5) | 0.00023148 prot_Q9ULC5 [extracellular] + pmet_HMR_0337 [cytosol] => ATP [cytosol] + CoA [cytosol] + nervonic acid [cytosol] | several | - | ACSL5 | -
arm_HMR_0341: (arm) | AMP + hexacosanoyl-CoA + PPi => pmet_HMR_0341 | cytosol | - | ACSL4 or ACSL3 or SLC27A2 or ACSL1 or ACSL5 | -
HMR_0341No1: (No1) | 0.00023148 prot_O60488 [extracellular] + pmet_HMR_0341 [cytosol] => ATP [cytosol] + cerotic acid [cytosol] + CoA [cytosol] | several | - | ACSL4 | -
arm_HMR_0341_REV: (reversible) (arm) | ATP + cerotic acid + CoA => pmet_HMR_0341_REV | cytosol | - | ACSL4 or ACSL3 or SLC27A2 or ACSL1 or ACSL5 | -
HMR_0341_REVNo1: (reversible) (No1) | 0.0095785 prot_O60488 [extracellular] + pmet_HMR_0341_REV [cytosol] => AMP [cytosol] + hexacosanoyl-CoA [cytosol] + PPi [cytosol] | several | - | ACSL4 | -
HMR_0341_REVNo2: (reversible) (No2) | 0.0095785 prot_O95573 [extracellular] + pmet_HMR_0341_REV [cytosol] => AMP [cytosol] + hexacosanoyl-CoA [cytosol] + PPi [cytosol] | several | - | ACSL3 | -
HMR_0341_REVNo3: (reversible) (No3) | 0.0095785 prot_O14975 [extracellular] + pmet_HMR_0341_REV [cytosol] => AMP [cytosol] + hexacosanoyl-CoA [cytosol] + PPi [cytosol] | several | - | SLC27A2 | -
HMR_0341_REVNo4: (reversible) (No4) | 0.0095785 prot_P33121 [extracellular] + pmet_HMR_0341_REV [cytosol] => AMP [cytosol] + hexacosanoyl-CoA [cytosol] + PPi [cytosol] | several | - | ACSL1 | -
HMR_0341_REVNo5: (reversible) (No5) | 0.0095785 prot_Q9ULC5 [extracellular] + pmet_HMR_0341_REV [cytosol] => AMP [cytosol] + hexacosanoyl-CoA [cytosol] + PPi [cytosol] | several | - | ACSL5 | -
HMR_0341No2: (No2) | 0.00023148 prot_O95573 [extracellular] + pmet_HMR_0341 [cytosol] => ATP [cytosol] + cerotic acid [cytosol] + CoA [cytosol] | several | - | ACSL3 | -
HMR_0341No3: (No3) | 0.00023148 prot_O14975 [extracellular] + pmet_HMR_0341 [cytosol] => ATP [cytosol] + cerotic acid [cytosol] + CoA [cytosol] | several | - | SLC27A2 | -
HMR_0341No4: (No4) | 0.00023148 prot_P33121 [extracellular] + pmet_HMR_0341 [cytosol] => ATP [cytosol] + cerotic acid [cytosol] + CoA [cytosol] | several | - | ACSL1 | -
HMR_0341No5: (No5) | 0.00023148 prot_Q9ULC5 [extracellular] + pmet_HMR_0341 [cytosol] => ATP [cytosol] + cerotic acid [cytosol] + CoA [cytosol] | several | - | ACSL5 | -
arm_HMR_0345: (arm) | AMP + hexacosenoyl-CoA + PPi => pmet_HMR_0345 | cytosol | - | ACSL4 or ACSL3 or SLC27A2 or ACSL1 or ACSL5 | -
HMR_0345No1: (No1) | 0.00023148 prot_O60488 [extracellular] + pmet_HMR_0345 [cytosol] => ATP [cytosol] + CoA [cytosol] + ximenic acid [cytosol] | several | - | ACSL4 | -
arm_HMR_0345_REV: (reversible) (arm) | ATP + CoA + ximenic acid => pmet_HMR_0345_REV | cytosol | - | ACSL4 or ACSL3 or SLC27A2 or ACSL1 or ACSL5 | -
HMR_0345_REVNo1: (reversible) (No1) | 0.0095785 prot_O60488 [extracellular] + pmet_HMR_0345_REV [cytosol] => AMP [cytosol] + hexacosenoyl-CoA [cytosol] + PPi [cytosol] | several | - | ACSL4 | -
HMR_0345_REVNo2: (reversible) (No2) | 0.0095785 prot_O95573 [extracellular] + pmet_HMR_0345_REV [cytosol] => AMP [cytosol] + hexacosenoyl-CoA [cytosol] + PPi [cytosol] | several | - | ACSL3 | -
HMR_0345_REVNo3: (reversible) (No3) | 0.0095785 prot_O14975 [extracellular] + pmet_HMR_0345_REV [cytosol] => AMP [cytosol] + hexacosenoyl-CoA [cytosol] + PPi [cytosol] | several | - | SLC27A2 | -
HMR_0345_REVNo4: (reversible) (No4) | 0.0095785 prot_P33121 [extracellular] + pmet_HMR_0345_REV [cytosol] => AMP [cytosol] + hexacosenoyl-CoA [cytosol] + PPi [cytosol] | several | - | ACSL1 | -
HMR_0345_REVNo5: (reversible) (No5) | 0.0095785 prot_Q9ULC5 [extracellular] + pmet_HMR_0345_REV [cytosol] => AMP [cytosol] + hexacosenoyl-CoA [cytosol] + PPi [cytosol] | several | - | ACSL5 | -
HMR_0345No2: (No2) | 0.00023148 prot_O95573 [extracellular] + pmet_HMR_0345 [cytosol] => ATP [cytosol] + CoA [cytosol] + ximenic acid [cytosol] | several | - | ACSL3 | -
HMR_0345No3: (No3) | 0.00023148 prot_O14975 [extracellular] + pmet_HMR_0345 [cytosol] => ATP [cytosol] + CoA [cytosol] + ximenic acid [cytosol] | several | - | SLC27A2 | -
HMR_0345No4: (No4) | 0.00023148 prot_P33121 [extracellular] + pmet_HMR_0345 [cytosol] => ATP [cytosol] + CoA [cytosol] + ximenic acid [cytosol] | several | - | ACSL1 | -
HMR_0345No5: (No5) | 0.00023148 prot_Q9ULC5 [extracellular] + pmet_HMR_0345 [cytosol] => ATP [cytosol] + CoA [cytosol] + ximenic acid [cytosol] | several | - | ACSL5 | -
arm_HMR_0349: (arm) | AMP + linolenoyl-CoA + PPi => pmet_HMR_0349 | cytosol | - | ACSL4 or ACSL3 or SLC27A2 or ACSL1 or ACSL5 | -
HMR_0349No1: (No1) | 0.00023148 prot_O60488 [extracellular] + pmet_HMR_0349 [cytosol] => ATP [cytosol] + CoA [cytosol] + linolenate [cytosol] | several | - | ACSL4 | -
arm_HMR_0349_REV: (reversible) (arm) | ATP + CoA + linolenate => pmet_HMR_0349_REV | cytosol | - | ACSL4 or ACSL3 or SLC27A2 or ACSL1 or ACSL5 | -
HMR_0349_REVNo1: (reversible) (No1) | 0.0095785 prot_O60488 [extracellular] + pmet_HMR_0349_REV [cytosol] => AMP [cytosol] + linolenoyl-CoA [cytosol] + PPi [cytosol] | several | - | ACSL4 | -
HMR_0349_REVNo2: (reversible) (No2) | 0.0095785 prot_O95573 [extracellular] + pmet_HMR_0349_REV [cytosol] => AMP [cytosol] + linolenoyl-CoA [cytosol] + PPi [cytosol] | several | - | ACSL3 | -
HMR_0349_REVNo3: (reversible) (No3) | 0.0095785 prot_O14975 [extracellular] + pmet_HMR_0349_REV [cytosol] => AMP [cytosol] + linolenoyl-CoA [cytosol] + PPi [cytosol] | several | - | SLC27A2 | -
HMR_0349_REVNo4: (reversible) (No4) | 0.0095785 prot_P33121 [extracellular] + pmet_HMR_0349_REV [cytosol] => AMP [cytosol] + linolenoyl-CoA [cytosol] + PPi [cytosol] | several | - | ACSL1 | -
HMR_0349_REVNo5: (reversible) (No5) | 0.0095785 prot_Q9ULC5 [extracellular] + pmet_HMR_0349_REV [cytosol] => AMP [cytosol] + linolenoyl-CoA [cytosol] + PPi [cytosol] | several | - | ACSL5 | -
HMR_0349No2: (No2) | 0.00023148 prot_O95573 [extracellular] + pmet_HMR_0349 [cytosol] => ATP [cytosol] + CoA [cytosol] + linolenate [cytosol] | several | - | ACSL3 | -
HMR_0349No3: (No3) | 0.00023148 prot_O14975 [extracellular] + pmet_HMR_0349 [cytosol] => ATP [cytosol] + CoA [cytosol] + linolenate [cytosol] | several | - | SLC27A2 | -
HMR_0349No4: (No4) | 0.00023148 prot_P33121 [extracellular] + pmet_HMR_0349 [cytosol] => ATP [cytosol] + CoA [cytosol] + linolenate [cytosol] | several | - | ACSL1 | -
HMR_0349No5: (No5) | 0.00023148 prot_Q9ULC5 [extracellular] + pmet_HMR_0349 [cytosol] => ATP [cytosol] + CoA [cytosol] + linolenate [cytosol] | several | - | ACSL5 | -
arm_HMR_0353: (arm) | (6Z,9Z,12Z,15Z)-octadecatetraenoyl-CoA + AMP + PPi => pmet_HMR_0353 | cytosol | - | ACSL4 or ACSL3 or SLC27A2 or ACSL1 or ACSL5 | -
HMR_0353No1: (No1) | 0.00023148 prot_O60488 [extracellular] + pmet_HMR_0353 [cytosol] => ATP [cytosol] + CoA [cytosol] + stearidonic acid [cytosol] | several | - | ACSL4 | -
arm_HMR_0353_REV: (reversible) (arm) | ATP + CoA + stearidonic acid => pmet_HMR_0353_REV | cytosol | - | ACSL4 or ACSL3 or SLC27A2 or ACSL1 or ACSL5 | -
HMR_0353_REVNo1: (reversible) (No1) | 0.0095785 prot_O60488 [extracellular] + pmet_HMR_0353_REV [cytosol] => (6Z,9Z,12Z,15Z)-octadecatetraenoyl-CoA [cytosol] + AMP [cytosol] + PPi [cytosol] | several | - | ACSL4 | -
HMR_0353_REVNo2: (reversible) (No2) | 0.0095785 prot_O95573 [extracellular] + pmet_HMR_0353_REV [cytosol] => (6Z,9Z,12Z,15Z)-octadecatetraenoyl-CoA [cytosol] + AMP [cytosol] + PPi [cytosol] | several | - | ACSL3 | -
HMR_0353_REVNo3: (reversible) (No3) | 0.0095785 prot_O14975 [extracellular] + pmet_HMR_0353_REV [cytosol] => (6Z,9Z,12Z,15Z)-octadecatetraenoyl-CoA [cytosol] + AMP [cytosol] + PPi [cytosol] | several | - | SLC27A2 | -
HMR_0353_REVNo4: (reversible) (No4) | 0.0095785 prot_P33121 [extracellular] + pmet_HMR_0353_REV [cytosol] => (6Z,9Z,12Z,15Z)-octadecatetraenoyl-CoA [cytosol] + AMP [cytosol] + PPi [cytosol] | several | - | ACSL1 | -
HMR_0353_REVNo5: (reversible) (No5) | 0.0095785 prot_Q9ULC5 [extracellular] + pmet_HMR_0353_REV [cytosol] => (6Z,9Z,12Z,15Z)-octadecatetraenoyl-CoA [cytosol] + AMP [cytosol] + PPi [cytosol] | several | - | ACSL5 | -
HMR_0353No2: (No2) | 0.00023148 prot_O95573 [extracellular] + pmet_HMR_0353 [cytosol] => ATP [cytosol] + CoA [cytosol] + stearidonic acid [cytosol] | several | - | ACSL3 | -
HMR_0353No3: (No3) | 0.00023148 prot_O14975 [extracellular] + pmet_HMR_0353 [cytosol] => ATP [cytosol] + CoA [cytosol] + stearidonic acid [cytosol] | several | - | SLC27A2 | -
HMR_0353No4: (No4) | 0.00023148 prot_P33121 [extracellular] + pmet_HMR_0353 [cytosol] => ATP [cytosol] + CoA [cytosol] + stearidonic acid [cytosol] | several | - | ACSL1 | -
HMR_0353No5: (No5) | 0.00023148 prot_Q9ULC5 [extracellular] + pmet_HMR_0353 [cytosol] => ATP [cytosol] + CoA [cytosol] + stearidonic acid [cytosol] | several | - | ACSL5 | -
arm_HMR_0357: (arm) | (8Z,11Z,14Z,17Z)-eicosatetraenoyl-CoA + AMP + PPi => pmet_HMR_0357 | cytosol | - | ACSL4 or ACSL3 or SLC27A2 or ACSL1 or ACSL5 | -
HMR_0357No1: (No1) | 0.00023148 prot_O60488 [extracellular] + pmet_HMR_0357 [cytosol] => ATP [cytosol] + CoA [cytosol] + omega-3-arachidonic acid [cytosol] | several | - | ACSL4 | -
arm_HMR_0357_REV: (reversible) (arm) | ATP + CoA + omega-3-arachidonic acid => pmet_HMR_0357_REV | cytosol | - | ACSL4 or ACSL3 or SLC27A2 or ACSL1 or ACSL5 | -
HMR_0357_REVNo1: (reversible) (No1) | 0.0095785 prot_O60488 [extracellular] + pmet_HMR_0357_REV [cytosol] => (8Z,11Z,14Z,17Z)-eicosatetraenoyl-CoA [cytosol] + AMP [cytosol] + PPi [cytosol] | several | - | ACSL4 | -
HMR_0357_REVNo2: (reversible) (No2) | 0.0095785 prot_O95573 [extracellular] + pmet_HMR_0357_REV [cytosol] => (8Z,11Z,14Z,17Z)-eicosatetraenoyl-CoA [cytosol] + AMP [cytosol] + PPi [cytosol] | several | - | ACSL3 | -
HMR_0357_REVNo3: (reversible) (No3) | 0.0095785 prot_O14975 [extracellular] + pmet_HMR_0357_REV [cytosol] => (8Z,11Z,14Z,17Z)-eicosatetraenoyl-CoA [cytosol] + AMP [cytosol] + PPi [cytosol] | several | - | SLC27A2 | -
HMR_0357_REVNo4: (reversible) (No4) | 0.0095785 prot_P33121 [extracellular] + pmet_HMR_0357_REV [cytosol] => (8Z,11Z,14Z,17Z)-eicosatetraenoyl-CoA [cytosol] + AMP [cytosol] + PPi [cytosol] | several | - | ACSL1 | -
HMR_0357_REVNo5: (reversible) (No5) | 0.0095785 prot_Q9ULC5 [extracellular] + pmet_HMR_0357_REV [cytosol] => (8Z,11Z,14Z,17Z)-eicosatetraenoyl-CoA [cytosol] + AMP [cytosol] + PPi [cytosol] | several | - | ACSL5 | -
HMR_0357No2: (No2) | 0.00023148 prot_O95573 [extracellular] + pmet_HMR_0357 [cytosol] => ATP [cytosol] + CoA [cytosol] + omega-3-arachidonic acid [cytosol] | several | - | ACSL3 | -
HMR_0357No3: (No3) | 0.00023148 prot_O14975 [extracellular] + pmet_HMR_0357 [cytosol] => ATP [cytosol] + CoA [cytosol] + omega-3-arachidonic acid [cytosol] | several | - | SLC27A2 | -
HMR_0357No4: (No4) | 0.00023148 prot_P33121 [extracellular] + pmet_HMR_0357 [cytosol] => ATP [cytosol] + CoA [cytosol] + omega-3-arachidonic acid [cytosol] | several | - | ACSL1 | -
HMR_0357No5: (No5) | 0.00023148 prot_Q9ULC5 [extracellular] + pmet_HMR_0357 [cytosol] => ATP [cytosol] + CoA [cytosol] + omega-3-arachidonic acid [cytosol] | several | - | ACSL5 | -
arm_HMR_0361: (arm) | (5Z,8Z,11Z,14Z,17Z)-eicosapentaenoyl-CoA + AMP + PPi => pmet_HMR_0361 | cytosol | - | ACSL4 or ACSL3 or SLC27A2 or ACSL1 or ACSL5 | -
HMR_0361No1: (No1) | 0.00023148 prot_O60488 [extracellular] + pmet_HMR_0361 [cytosol] => ATP [cytosol] + CoA [cytosol] + EPA [cytosol] | several | - | ACSL4 | -
arm_HMR_0361_REV: (reversible) (arm) | ATP + CoA + EPA => pmet_HMR_0361_REV | cytosol | - | ACSL4 or ACSL3 or SLC27A2 or ACSL1 or ACSL5 | -
HMR_0361_REVNo1: (reversible) (No1) | 0.0095785 prot_O60488 [extracellular] + pmet_HMR_0361_REV [cytosol] => (5Z,8Z,11Z,14Z,17Z)-eicosapentaenoyl-CoA [cytosol] + AMP [cytosol] + PPi [cytosol] | several | - | ACSL4 | -
HMR_0361_REVNo2: (reversible) (No2) | 0.0095785 prot_O95573 [extracellular] + pmet_HMR_0361_REV [cytosol] => (5Z,8Z,11Z,14Z,17Z)-eicosapentaenoyl-CoA [cytosol] + AMP [cytosol] + PPi [cytosol] | several | - | ACSL3 | -
HMR_0361_REVNo3: (reversible) (No3) | 0.0095785 prot_O14975 [extracellular] + pmet_HMR_0361_REV [cytosol] => (5Z,8Z,11Z,14Z,17Z)-eicosapentaenoyl-CoA [cytosol] + AMP [cytosol] + PPi [cytosol] | several | - | SLC27A2 | -
HMR_0361_REVNo4: (reversible) (No4) | 0.0095785 prot_P33121 [extracellular] + pmet_HMR_0361_REV [cytosol] => (5Z,8Z,11Z,14Z,17Z)-eicosapentaenoyl-CoA [cytosol] + AMP [cytosol] + PPi [cytosol] | several | - | ACSL1 | -
HMR_0361_REVNo5: (reversible) (No5) | 0.0095785 prot_Q9ULC5 [extracellular] + pmet_HMR_0361_REV [cytosol] => (5Z,8Z,11Z,14Z,17Z)-eicosapentaenoyl-CoA [cytosol] + AMP [cytosol] + PPi [cytosol] | several | - | ACSL5 | -
HMR_0361No2: (No2) | 0.00023148 prot_O95573 [extracellular] + pmet_HMR_0361 [cytosol] => ATP [cytosol] + CoA [cytosol] + EPA [cytosol] | several | - | ACSL3 | -
HMR_0361No3: (No3) | 0.00023148 prot_O14975 [extracellular] + pmet_HMR_0361 [cytosol] => ATP [cytosol] + CoA [cytosol] + EPA [cytosol] | several | - | SLC27A2 | -
HMR_0361No4: (No4) | 0.00023148 prot_P33121 [extracellular] + pmet_HMR_0361 [cytosol] => ATP [cytosol] + CoA [cytosol] + EPA [cytosol] | several | - | ACSL1 | -
HMR_0361No5: (No5) | 0.00023148 prot_Q9ULC5 [extracellular] + pmet_HMR_0361 [cytosol] => ATP [cytosol] + CoA [cytosol] + EPA [cytosol] | several | - | ACSL5 | -
arm_HMR_0365: (arm) | (7Z,10Z,13Z,16Z,19Z)-docosapentaenoyl-CoA + AMP + PPi => pmet_HMR_0365 | cytosol | - | ACSL4 or ACSL3 or SLC27A2 or ACSL1 or ACSL5 | -
HMR_0365No1: (No1) | 0.00023148 prot_O60488 [extracellular] + pmet_HMR_0365 [cytosol] => ATP [cytosol] + CoA [cytosol] + DPA [cytosol] | several | - | ACSL4 | -
arm_HMR_0365_REV: (reversible) (arm) | ATP + CoA + DPA => pmet_HMR_0365_REV | cytosol | - | ACSL4 or ACSL3 or SLC27A2 or ACSL1 or ACSL5 | -
HMR_0365_REVNo1: (reversible) (No1) | 0.0095785 prot_O60488 [extracellular] + pmet_HMR_0365_REV [cytosol] => (7Z,10Z,13Z,16Z,19Z)-docosapentaenoyl-CoA [cytosol] + AMP [cytosol] + PPi [cytosol] | several | - | ACSL4 | -
HMR_0365_REVNo2: (reversible) (No2) | 0.0095785 prot_O95573 [extracellular] + pmet_HMR_0365_REV [cytosol] => (7Z,10Z,13Z,16Z,19Z)-docosapentaenoyl-CoA [cytosol] + AMP [cytosol] + PPi [cytosol] | several | - | ACSL3 | -
HMR_0365_REVNo3: (reversible) (No3) | 0.0095785 prot_O14975 [extracellular] + pmet_HMR_0365_REV [cytosol] => (7Z,10Z,13Z,16Z,19Z)-docosapentaenoyl-CoA [cytosol] + AMP [cytosol] + PPi [cytosol] | several | - | SLC27A2 | -
HMR_0365_REVNo4: (reversible) (No4) | 0.0095785 prot_P33121 [extracellular] + pmet_HMR_0365_REV [cytosol] => (7Z,10Z,13Z,16Z,19Z)-docosapentaenoyl-CoA [cytosol] + AMP [cytosol] + PPi [cytosol] | several | - | ACSL1 | -
HMR_0365_REVNo5: (reversible) (No5) | 0.0095785 prot_Q9ULC5 [extracellular] + pmet_HMR_0365_REV [cytosol] => (7Z,10Z,13Z,16Z,19Z)-docosapentaenoyl-CoA [cytosol] + AMP [cytosol] + PPi [cytosol] | several | - | ACSL5 | -
HMR_0365No2: (No2) | 0.00023148 prot_O95573 [extracellular] + pmet_HMR_0365 [cytosol] => ATP [cytosol] + CoA [cytosol] + DPA [cytosol] | several | - | ACSL3 | -
HMR_0365No3: (No3) | 0.00023148 prot_O14975 [extracellular] + pmet_HMR_0365 [cytosol] => ATP [cytosol] + CoA [cytosol] + DPA [cytosol] | several | - | SLC27A2 | -
HMR_0365No4: (No4) | 0.00023148 prot_P33121 [extracellular] + pmet_HMR_0365 [cytosol] => ATP [cytosol] + CoA [cytosol] + DPA [cytosol] | several | - | ACSL1 | -
HMR_0365No5: (No5) | 0.00023148 prot_Q9ULC5 [extracellular] + pmet_HMR_0365 [cytosol] => ATP [cytosol] + CoA [cytosol] + DPA [cytosol] | several | - | ACSL5 | -
arm_HMR_0369: (arm) | (9Z,12Z,15Z,18Z,21Z)-TPA + ATP + CoA => pmet_HMR_0369 | cytosol | - | ACSL4 or ACSL3 or SLC27A2 or ACSL1 or ACSL5 | -
HMR_0369No1: (No1) | 0.0095785 prot_O60488 [extracellular] + pmet_HMR_0369 [cytosol] => (9Z,12Z,15Z,18Z,21Z)-tetracosapentaenoyl-CoA [cytosol] + AMP [cytosol] + PPi [cytosol] | several | - | ACSL4 | -
arm_HMR_0369_REV: (reversible) (arm) | (9Z,12Z,15Z,18Z,21Z)-tetracosapentaenoyl-CoA + AMP + PPi => pmet_HMR_0369_REV | cytosol | - | ACSL4 or ACSL3 or SLC27A2 or ACSL1 or ACSL5 | -
HMR_0369_REVNo1: (reversible) (No1) | 0.00023148 prot_O60488 [extracellular] + pmet_HMR_0369_REV [cytosol] => (9Z,12Z,15Z,18Z,21Z)-TPA [cytosol] + ATP [cytosol] + CoA [cytosol] | several | - | ACSL4 | -
HMR_0369_REVNo2: (reversible) (No2) | 0.00023148 prot_O95573 [extracellular] + pmet_HMR_0369_REV [cytosol] => (9Z,12Z,15Z,18Z,21Z)-TPA [cytosol] + ATP [cytosol] + CoA [cytosol] | several | - | ACSL3 | -
HMR_0369_REVNo3: (reversible) (No3) | 0.00023148 prot_O14975 [extracellular] + pmet_HMR_0369_REV [cytosol] => (9Z,12Z,15Z,18Z,21Z)-TPA [cytosol] + ATP [cytosol] + CoA [cytosol] | several | - | SLC27A2 | -
HMR_0369_REVNo4: (reversible) (No4) | 0.00023148 prot_P33121 [extracellular] + pmet_HMR_0369_REV [cytosol] => (9Z,12Z,15Z,18Z,21Z)-TPA [cytosol] + ATP [cytosol] + CoA [cytosol] | several | - | ACSL1 | -
HMR_0369_REVNo5: (reversible) (No5) | 0.00023148 prot_Q9ULC5 [extracellular] + pmet_HMR_0369_REV [cytosol] => (9Z,12Z,15Z,18Z,21Z)-TPA [cytosol] + ATP [cytosol] + CoA [cytosol] | several | - | ACSL5 | -
HMR_0369No2: (No2) | 0.0095785 prot_O95573 [extracellular] + pmet_HMR_0369 [cytosol] => (9Z,12Z,15Z,18Z,21Z)-tetracosapentaenoyl-CoA [cytosol] + AMP [cytosol] + PPi [cytosol] | several | - | ACSL3 | -
HMR_0369No3: (No3) | 0.0095785 prot_O14975 [extracellular] + pmet_HMR_0369 [cytosol] => (9Z,12Z,15Z,18Z,21Z)-tetracosapentaenoyl-CoA [cytosol] + AMP [cytosol] + PPi [cytosol] | several | - | SLC27A2 | -
HMR_0369No4: (No4) | 0.0095785 prot_P33121 [extracellular] + pmet_HMR_0369 [cytosol] => (9Z,12Z,15Z,18Z,21Z)-tetracosapentaenoyl-CoA [cytosol] + AMP [cytosol] + PPi [cytosol] | several | - | ACSL1 | -
HMR_0369No5: (No5) | 0.0095785 prot_Q9ULC5 [extracellular] + pmet_HMR_0369 [cytosol] => (9Z,12Z,15Z,18Z,21Z)-tetracosapentaenoyl-CoA [cytosol] + AMP [cytosol] + PPi [cytosol] | several | - | ACSL5 | -
arm_HMR_0373: (arm) | (6Z,9Z,12Z,15Z,18Z,21Z)-THA + ATP + CoA => pmet_HMR_0373 | cytosol | - | ACSL4 or ACSL3 or SLC27A2 or ACSL1 or ACSL5 | -
HMR_0373No1: (No1) | 0.0095785 prot_O60488 [extracellular] + pmet_HMR_0373 [cytosol] => (6Z,9Z,12Z,15Z,18Z,21Z)-tetracosahexaenoyl-CoA [cytosol] + AMP [cytosol] + PPi [cytosol] | several | - | ACSL4 | -
arm_HMR_0373_REV: (reversible) (arm) | (6Z,9Z,12Z,15Z,18Z,21Z)-tetracosahexaenoyl-CoA + AMP + PPi => pmet_HMR_0373_REV | cytosol | - | ACSL4 or ACSL3 or SLC27A2 or ACSL1 or ACSL5 | -
HMR_0373_REVNo1: (reversible) (No1) | 0.00023148 prot_O60488 [extracellular] + pmet_HMR_0373_REV [cytosol] => (6Z,9Z,12Z,15Z,18Z,21Z)-THA [cytosol] + ATP [cytosol] + CoA [cytosol] | several | - | ACSL4 | -
HMR_0373_REVNo2: (reversible) (No2) | 0.00023148 prot_O95573 [extracellular] + pmet_HMR_0373_REV [cytosol] => (6Z,9Z,12Z,15Z,18Z,21Z)-THA [cytosol] + ATP [cytosol] + CoA [cytosol] | several | - | ACSL3 | -
HMR_0373_REVNo3: (reversible) (No3) | 0.00023148 prot_O14975 [extracellular] + pmet_HMR_0373_REV [cytosol] => (6Z,9Z,12Z,15Z,18Z,21Z)-THA [cytosol] + ATP [cytosol] + CoA [cytosol] | several | - | SLC27A2 | -
HMR_0373_REVNo4: (reversible) (No4) | 0.00023148 prot_P33121 [extracellular] + pmet_HMR_0373_REV [cytosol] => (6Z,9Z,12Z,15Z,18Z,21Z)-THA [cytosol] + ATP [cytosol] + CoA [cytosol] | several | - | ACSL1 | -
HMR_0373_REVNo5: (reversible) (No5) | 0.00023148 prot_Q9ULC5 [extracellular] + pmet_HMR_0373_REV [cytosol] => (6Z,9Z,12Z,15Z,18Z,21Z)-THA [cytosol] + ATP [cytosol] + CoA [cytosol] | several | - | ACSL5 | -
HMR_0373No2: (No2) | 0.0095785 prot_O95573 [extracellular] + pmet_HMR_0373 [cytosol] => (6Z,9Z,12Z,15Z,18Z,21Z)-tetracosahexaenoyl-CoA [cytosol] + AMP [cytosol] + PPi [cytosol] | several | - | ACSL3 | -
HMR_0373No3: (No3) | 0.0095785 prot_O14975 [extracellular] + pmet_HMR_0373 [cytosol] => (6Z,9Z,12Z,15Z,18Z,21Z)-tetracosahexaenoyl-CoA [cytosol] + AMP [cytosol] + PPi [cytosol] | several | - | SLC27A2 | -
HMR_0373No4: (No4) | 0.0095785 prot_P33121 [extracellular] + pmet_HMR_0373 [cytosol] => (6Z,9Z,12Z,15Z,18Z,21Z)-tetracosahexaenoyl-CoA [cytosol] + AMP [cytosol] + PPi [cytosol] | several | - | ACSL1 | -
HMR_0373No5: (No5) | 0.0095785 prot_Q9ULC5 [extracellular] + pmet_HMR_0373 [cytosol] => (6Z,9Z,12Z,15Z,18Z,21Z)-tetracosahexaenoyl-CoA [cytosol] + AMP [cytosol] + PPi [cytosol] | several | - | ACSL5 | -
arm_HMR_0377: (arm) | (4Z,7Z,10Z,13Z,16Z,19Z)-docosahexaenoyl-CoA + AMP + PPi => pmet_HMR_0377 | cytosol | - | ACSL4 or ACSL3 or SLC27A2 or ACSL1 or ACSL5 | -
HMR_0377No1: (No1) | 0.00023148 prot_O60488 [extracellular] + pmet_HMR_0377 [cytosol] => ATP [cytosol] + CoA [cytosol] + DHA [cytosol] | several | - | ACSL4 | -
arm_HMR_0377_REV: (reversible) (arm) | ATP + CoA + DHA => pmet_HMR_0377_REV | cytosol | - | ACSL4 or ACSL3 or SLC27A2 or ACSL1 or ACSL5 | -
HMR_0377_REVNo1: (reversible) (No1) | 0.0095785 prot_O60488 [extracellular] + pmet_HMR_0377_REV [cytosol] => (4Z,7Z,10Z,13Z,16Z,19Z)-docosahexaenoyl-CoA [cytosol] + AMP [cytosol] + PPi [cytosol] | several | - | ACSL4 | -
HMR_0377_REVNo2: (reversible) (No2) | 0.0095785 prot_O95573 [extracellular] + pmet_HMR_0377_REV [cytosol] => (4Z,7Z,10Z,13Z,16Z,19Z)-docosahexaenoyl-CoA [cytosol] + AMP [cytosol] + PPi [cytosol] | several | - | ACSL3 | -
HMR_0377_REVNo3: (reversible) (No3) | 0.0095785 prot_O14975 [extracellular] + pmet_HMR_0377_REV [cytosol] => (4Z,7Z,10Z,13Z,16Z,19Z)-docosahexaenoyl-CoA [cytosol] + AMP [cytosol] + PPi [cytosol] | several | - | SLC27A2 | -
HMR_0377_REVNo4: (reversible) (No4) | 0.0095785 prot_P33121 [extracellular] + pmet_HMR_0377_REV [cytosol] => (4Z,7Z,10Z,13Z,16Z,19Z)-docosahexaenoyl-CoA [cytosol] + AMP [cytosol] + PPi [cytosol] | several | - | ACSL1 | -
HMR_0377_REVNo5: (reversible) (No5) | 0.0095785 prot_Q9ULC5 [extracellular] + pmet_HMR_0377_REV [cytosol] => (4Z,7Z,10Z,13Z,16Z,19Z)-docosahexaenoyl-CoA [cytosol] + AMP [cytosol] + PPi [cytosol] | several | - | ACSL5 | -
HMR_0377No2: (No2) | 0.00023148 prot_O95573 [extracellular] + pmet_HMR_0377 [cytosol] => ATP [cytosol] + CoA [cytosol] + DHA [cytosol] | several | - | ACSL3 | -
HMR_0377No3: (No3) | 0.00023148 prot_O14975 [extracellular] + pmet_HMR_0377 [cytosol] => ATP [cytosol] + CoA [cytosol] + DHA [cytosol] | several | - | SLC27A2 | -
HMR_0377No4: (No4) | 0.00023148 prot_P33121 [extracellular] + pmet_HMR_0377 [cytosol] => ATP [cytosol] + CoA [cytosol] + DHA [cytosol] | several | - | ACSL1 | -
HMR_0377No5: (No5) | 0.00023148 prot_Q9ULC5 [extracellular] + pmet_HMR_0377 [cytosol] => ATP [cytosol] + CoA [cytosol] + DHA [cytosol] | several | - | ACSL5 | -
arm_HMR_0381: (arm) | (11Z,14Z,17Z)-eicosatrienoic acid + ATP + CoA => pmet_HMR_0381 | cytosol | - | ACSL4 or ACSL3 or SLC27A2 or ACSL1 or ACSL5 | -
HMR_0381No1: (No1) | 0.0095785 prot_O60488 [extracellular] + pmet_HMR_0381 [cytosol] => (11Z,14Z,17Z)-eicosatrienoyl-CoA [cytosol] + AMP [cytosol] + PPi [cytosol] | several | - | ACSL4 | -
arm_HMR_0381_REV: (reversible) (arm) | (11Z,14Z,17Z)-eicosatrienoyl-CoA + AMP + PPi => pmet_HMR_0381_REV | cytosol | - | ACSL4 or ACSL3 or SLC27A2 or ACSL1 or ACSL5 | -
HMR_0381_REVNo1: (reversible) (No1) | 0.00023148 prot_O60488 [extracellular] + pmet_HMR_0381_REV [cytosol] => (11Z,14Z,17Z)-eicosatrienoic acid [cytosol] + ATP [cytosol] + CoA [cytosol] | several | - | ACSL4 | -
HMR_0381_REVNo2: (reversible) (No2) | 0.00023148 prot_O95573 [extracellular] + pmet_HMR_0381_REV [cytosol] => (11Z,14Z,17Z)-eicosatrienoic acid [cytosol] + ATP [cytosol] + CoA [cytosol] | several | - | ACSL3 | -
HMR_0381_REVNo3: (reversible) (No3) | 0.00023148 prot_O14975 [extracellular] + pmet_HMR_0381_REV [cytosol] => (11Z,14Z,17Z)-eicosatrienoic acid [cytosol] + ATP [cytosol] + CoA [cytosol] | several | - | SLC27A2 | -